Diaphorobacter-nitroreducens (paromita98/RECONSTRUCTION-OF-GENOME-SCALE-METABOLIC-MODEL): L-isoleucine biosynthesis I (from threonine)
Organism: Diaphorobacter nitroreducens
23 reactions and 8 genes.

1. L-serine ammonia-lyase, EC 4.3.1.19, 4.2.1.16
   L-Serine => Pyruvate + NH3  (cytosol)
   Genes: NZ_CP016278_1_3143485_3144396

2. pyruvate:pyruvate acetaldehydetransferase (decarboxylating), EC 2.2.1.6, 4.1.3.18
   H+ + 2 Pyruvate => CO2 + ALCTT  (cytosol)
   Genes: NZ_CP016278_1_1603563_1605113 or NZ_CP016278_1_758630_760402

3. 2-Acetolactate pyruvate-lyase (carboxylating), EC 2.2.1.6, 4.1.3.18
   ALCTT + TPP <=> Pyruvate + 2-Hydroxyethyl-ThPP  (cytosol)
   Genes: NZ_CP016278_1_1603563_1605113 or NZ_CP016278_1_758630_760402

4. pyruvate:thiamin diphosphate acetaldehydetransferase (decarboxylating), EC 1.2.4.1
   H+ + Pyruvate + TPP => CO2 + 2-Hydroxyethyl-ThPP  (cytosol)
   Genes: NZ_CP016278_1_1603563_1605113 or NZ_CP016278_1_758630_760402

5. (S)-2-Aceto-2-hydroxybutanoate pyruvate-lyase (carboxylating), EC 2.2.1.6, 4.1.3.18
   2-Hydroxyethyl-ThPP + 2-Oxobutyrate <=> TPP + 2-Aceto-2-hydroxybutanoate  (cytosol)
   Genes: NZ_CP016278_1_1603563_1605113 or NZ_CP016278_1_758630_760402

6. (S)-2-Acetolactate pyruvate-lyase (carboxylating), EC 2.2.1.6, 4.1.3.18
   TPP + (2S)-2-hydroxy-2-methyl-3-oxobutanoate <=> Pyruvate + 2-Hydroxyethyl-ThPP  (cytosol)
   Genes: NZ_CP016278_1_1603563_1605113 or NZ_CP016278_1_758630_760402

7. pyruvate:2-oxobutanoate acetaldehydetransferase (decarboxylating), EC 2.2.1.6, 4.1.3.18
   H+ + Pyruvate + 2-Oxobutyrate => CO2 + 2-Aceto-2-hydroxybutanoate  (cytosol)
   Genes: NZ_CP016278_1_1603563_1605113 or NZ_CP016278_1_758630_760402

8. (S)-2-Aceto-2-hydroxybutanoate:NADP+ oxidoreductase (isomerizing), EC 1.1.1.86, 1.1.1.89
   2-Aceto-2-hydroxybutanoate <=> (R)-3-Hydroxy-3-methyl-2-oxopentanoate  (cytosol)
   Genes: NZ_CP016278_1_761094_762107

9. (R)-2,3-Dihydroxy-3-methylpentanoate:NADP+ oxidoreductase (isomerizing), EC 1.1.1.86, 1.1.1.89
   NADP + 2,3-Dihydroxy-3-methylvalerate <=> H+ + NADPH + (R)-3-Hydroxy-3-methyl-2-oxopentanoate  (cytosol)
   Genes: NZ_CP016278_1_761094_762107

10. ketol-acid reductoisomerase (2-Acetolactate), EC 1.1.1.86, 1.1.1.89
   H+ + NADPH + 2-Aceto-2-hydroxybutanoate <=> NADP + 2,3-Dihydroxy-3-methylvalerate  (cytosol)
   Genes: NZ_CP016278_1_761094_762107

11. (R)-2,3-Dihydroxy-3-methylpentanoate hydro-lyase, EC 4.2.1.9
   2,3-Dihydroxy-3-methylvalerate => H2O + 3MOP  (cytosol)
   Genes: NZ_CP016278_1_2152162_2150309 or NZ_CP016278_1_2152395_2154080 or NZ_CP016278_1_922517_924292

12. L-Isoleucine:2-oxoglutarate aminotransferase, EC 2.6.1.42
   2-Oxoglutarate + L-Isoleucine <=> L-Glutamate + 3MOP  (cytosol)

13. L-Leucine:2-oxoglutarate aminotransferase, EC 2.6.1.42
   2-Oxoglutarate + L-Leucine <=> L-Glutamate + 4MOP  (cytosol)

14. L-Valine:2-oxoglutarate aminotransferase, EC 2.6.1.42
   2-Oxoglutarate + L-Valine <=> L-Glutamate + 3-Methyl-2-oxobutanoate  (cytosol)

15. dihydroxy-acid dehydratase (2,3-dihydroxy-3-methylpentanoate), EC 4.2.1.9
   2,3-Dihydroxy-3-methylvalerate => H2O + (R)-2-Oxo-3-methylpentanoate  (cytosol)
   Genes: NZ_CP016278_1_2152162_2150309 or NZ_CP016278_1_2152395_2154080 or NZ_CP016278_1_922517_924292

16. pyruvate:pyruvate acetaldehydetransferase (decarboxylating), EC 2.2.1.6, 4.1.3.18
   H+ + 2 Pyruvate => CO2 + (2S)-2-hydroxy-2-methyl-3-oxobutanoate  (cytosol)
   Genes: NZ_CP016278_1_1603563_1605113 or NZ_CP016278_1_758630_760402

17. (R)-2,3-Dihydroxy-3-methylbutanoate:NADP+ oxidoreductase (isomerizing), EC 1.1.1.86, 1.1.1.89
   NADP + (2R)-2,3-dihydroxy-3-methylbutanoate <=> H+ + NADPH + (2S)-2-hydroxy-2-methyl-3-oxobutanoate  (cytosol)
   Genes: NZ_CP016278_1_761094_762107

18. (S)-2-Acetolactate methylmutase, EC 1.1.1.86, 1.1.1.89
   (2S)-2-hydroxy-2-methyl-3-oxobutanoate <=> 2-Oxo-3-hydroxyisovalerate  (cytosol)
   Genes: NZ_CP016278_1_761094_762107

19. (R)-2,3-Dihydroxy-3-methylbutanoate:NADP+ oxidoreductase (isomerizing), EC 1.1.1.86, 1.1.1.89
   NADP + 2,3-Dihydroxy-isovalerate <=> H+ + NADPH + 2-Oxo-3-hydroxyisovalerate  (cytosol)
   Genes: NZ_CP016278_1_761094_762107

20. 2,3-Dihydroxy-3-methylbutanoate:NADP+ oxidoreductase (isomerizing), EC 1.1.1.86, 1.1.1.89
   H+ + ALCTT + NADPH => NADP + 2,3-Dihydroxy-isovalerate  (cytosol)
   Genes: NZ_CP016278_1_761094_762107

21. 2,3-Dihydroxy-3-methylbutanoate hydro-lyase, EC 4.2.1.9
   2,3-Dihydroxy-isovalerate => H2O + 3-Methyl-2-oxobutanoate  (cytosol)
   Genes: NZ_CP016278_1_2152162_2150309 or NZ_CP016278_1_2152395_2154080 or NZ_CP016278_1_922517_924292

22. L-threonine ammonia-lyase (2-oxobutanoate-forming), EC 4.3.1.19, 4.2.1.16
   L-Threonine => NH3 + 2-Oxobutyrate  (cytosol)
   Genes: NZ_CP016278_1_2490454_2491995

23. (R)-2,3-Dihydroxy-3-methylbutanoate hydro-lyase, EC 4.2.1.9
   (2R)-2,3-dihydroxy-3-methylbutanoate => H2O + 3-Methyl-2-oxobutanoate  (cytosol)
   Genes: NZ_CP016278_1_2152162_2150309 or NZ_CP016278_1_2152395_2154080 or NZ_CP016278_1_922517_924292